Organism: Saccharomyces cerevisiae S288C
Source: YMDB

Reactions of these enzymes among the pathway's metabolites:
1. PA(12:0/15:0) + Hydrogen Ion + Cytidine triphosphate => Pyrophosphate + CDP-DG(12:0/15:0); enzyme: Phosphatidate cytidylyltransferase (CDS1), Phosphatidate cytidylyltransferase, mitochondrial (TAM41)
2. CDP-DG(12:0/15:0) + Glycerol 3-phosphate => PGP(16:0/16:0) + Hydrogen Ion + Cytidine monophosphate; enzyme: CDP-diacylglycerol--glycerol-3-phosphate 3-phosphatidyltransferase (PGS1)
3. PGP(16:0/16:0) + water => phosphate + PG(16:0/16:0); enzyme: Phosphatidylglycerophosphatase GEP4, mitochondrial (GEP4)
4. PG(16:0/16:0) + CDP-DG(15:0/28:1(11Z)) => Cytidine monophosphate + Hydrogen Ion + CL(12:0/15:0/15:0/28:1(11Z)); enzyme: Cardiolipin synthase (CRD1)
5. CL(12:0/15:0/15:0/28:1(11Z)) => 1-MLCL(0:0/12:0/15:0/15:0); enzyme: Cld1p (N1P9W4)
6. 2-MLCL(12:0/15:0/15:0/0:0) => CL(12:0/15:0/15:0/28:1(11Z)); enzyme: Taz1p (N1NWI7)

Proteins:
Probable 1-acyl-sn-glycerol-3-phosphate acyltransferase (SLC1, YDL052C, P33333); Glycerol-3-phosphate O-acyltransferase 1 (GPT1, YBL011W, P32784); Glycerol-3-phosphate O-acyltransferase 2 (GPT2, YKR067W, P36148); Lysophospholipid acyltransferase (ALE1, YOR175C, Q08548); CDP-diacylglycerol--glycerol-3-phosphate 3-phosphatidyltransferase (PGS1, YCL004W, P25578); Phosphatidate cytidylyltransferase (CDS1, YBR029C, P38221); Cardiolipin synthase (CRD1, YDL142C, Q07560); Lipase 5 (TGL5, YOR081C, Q12043); Lipase 4 (TGL4, YKR089C, P36165); Phosphatidylglycerophosphatase GEP4, mitochondrial (GEP4, YHR100C, P38812); Taz1p (N1NWI7); Cld1p (N1P9W4); Mitochondrial distribution and morphology protein 35 (MDM35, YKL053C-A, O60200); Mitochondrial distribution and morphology protein 10 (MDM10, YAL010C, P18409); Maintenance of mitochondrial morphology protein 1 (MMM1, YLL006W, P41800); Mitochondrial distribution and morphology protein 34 (MDM34, YGL219C, P53083); Phosphatidate cytidylyltransferase, mitochondrial (TAM41, YGR046W, P53230); Protein UPS1, mitochondrial (UPS1, YLR193C, Q05776); Lysophosphatidic acid:oleoyl-CoA acyltransferase 1 (LOA1, YPR139C, Q06508); Mitochondrial distribution and morphology protein 12 (MDM12, YOL009C, Q92328)

Metabolites:
Coenzyme A; Glycerol 3-phosphate; Pyrophosphate; LPA(16:0/0:0); Cytidine triphosphate; Palmityl-CoA; Dihydroxyacetone phosphate; Cytidine monophosphate; NADPH; NADP; hexadec-2-enoyl-CoA; palmitoyl-CoA; hydron; water; phosphate; PA(16:0/16:1(9Z)); CL(12:0/15:0/15:0/28:1(11Z)); 1-MLCL(0:0/12:0/15:0/15:0); 2-MLCL(12:0/15:0/15:0/0:0); CDP-DG(12:0/15:0); CDP-DG(15:0/28:1(11Z)); PA(12:0/15:0); PGP(16:0/16:0); PG(16:0/16:0); Glycerone phosphate

Pathway: Cardiolipin Biosynthesis CL(12:0/15:0/15:0/28:1(11Z)) (PW006819)